bin7.fa_assembly.RAST.mdl (vicru93/Community-scale-metabolic-modelling-in-AD): Transport, Inner Membrane
Organism: an organism or community that the file does not name
14 reactions and 58 genes.
The model file names no subsystems; reactions are grouped by the subsystem or pathway that their identifiers have in BiGG, VMH, KEGG or MetaCyc, so a group may be only a fragment of its pathway.

reaction | equation | compartment | EC | gene rule | PMID
rxn05185_c0: monosaccharide-transporting ATPase | H2O [cytosol] + ATP [cytosol] + D-Allose [extracellular space] → ADP [cytosol] + Phosphate [cytosol] + H+ [cytosol] + D-Allose [cytosol] | several | 3.6.3.17 | bin7.fa_assembly.RAST.CDS.1522 and bin7.fa_assembly.RAST.CDS.1522_mRNA | -
rxn05158_c0: ATP phosphohydrolase (glycerol-3-phosphate-importing) | H2O [cytosol] + ATP [cytosol] + Glycerol-3-phosphate [extracellular space] → ADP [cytosol] + Phosphate [cytosol] + H+ [cytosol] + Glycerol-3-phosphate [cytosol] | several | 3.6.3.20 | bin7.fa_assembly.RAST.CDS.2262 | -
rxn05161_c0: nonpolar-amino-acid-transporting ATPase | H2O [cytosol] + ATP [cytosol] + L-Leucine [extracellular space] → ADP [cytosol] + Phosphate [cytosol] + H+ [cytosol] + L-Leucine [cytosol] | several | 3.6.3.22 | bin7.fa_assembly.RAST.CDS.2573_mRNA and bin7.fa_assembly.RAST.CDS.45 and bin7.fa_assembly.RAST.CDS.2475 and bin7.fa_assembly.RAST.CDS.2475_mRNA and bin7.fa_assembly.RAST.CDS.44_mRNA and bin7.fa_assembly.RAST.CDS.1537_mRNA and bin7.fa_assembly.RAST.CDS.2573 and bin7.fa_assembly.RAST.CDS.2689_mRNA and bin7.fa_assembly.RAST.CDS.1537 and bin7.fa_assembly.RAST.CDS.45_mRNA and bin7.fa_assembly.RAST.CDS.2689 and bin7.fa_assembly.RAST.CDS.44 | -
rxn05539_c0: oligopeptide-transporting ATPase | H2O [cytosol] + ATP [cytosol] + Cys-Gly [extracellular space] → ADP [cytosol] + Phosphate [cytosol] + H+ [cytosol] + Cys-Gly [cytosol] | several | 3.6.3.23 | bin7.fa_assembly.RAST.CDS.1974 and bin7.fa_assembly.RAST.CDS.1102 and bin7.fa_assembly.RAST.CDS.2910 and bin7.fa_assembly.RAST.CDS.769_mRNA and bin7.fa_assembly.RAST.CDS.2754 and bin7.fa_assembly.RAST.CDS.2754_mRNA and bin7.fa_assembly.RAST.CDS.769 and bin7.fa_assembly.RAST.CDS.3011 and bin7.fa_assembly.RAST.CDS.2277 and bin7.fa_assembly.RAST.CDS.521_mRNA and bin7.fa_assembly.RAST.CDS.1975 and bin7.fa_assembly.RAST.CDS.2910_mRNA and bin7.fa_assembly.RAST.CDS.2535_mRNA and bin7.fa_assembly.RAST.CDS.768 and bin7.fa_assembly.RAST.CDS.2533 and bin7.fa_assembly.RAST.CDS.1102_mRNA and bin7.fa_assembly.RAST.CDS.2277_mRNA and bin7.fa_assembly.RAST.CDS.1190 and bin7.fa_assembly.RAST.CDS.521 and bin7.fa_assembly.RAST.CDS.2535 | -
rxn05170_c0: Maltose-ABC transport | H2O [cytosol] + ATP [cytosol] + Maltose [extracellular space] → ADP [cytosol] + Phosphate [cytosol] + H+ [cytosol] + Maltose [cytosol] | several | 3.6.3.18, 3.6.3.19 | (bin7.fa_assembly.RAST.CDS.1305 and bin7.fa_assembly.RAST.CDS.1306 and bin7.fa_assembly.RAST.CDS.165 and bin7.fa_assembly.RAST.CDS.164_mRNA and bin7.fa_assembly.RAST.CDS.165_mRNA and bin7.fa_assembly.RAST.CDS.1305_mRNA and bin7.fa_assembly.RAST.CDS.164 and bin7.fa_assembly.RAST.CDS.1306_mRNA) or (bin7.fa_assembly.RAST.CDS.1686_mRNA and bin7.fa_assembly.RAST.CDS.987_mRNA and bin7.fa_assembly.RAST.CDS.2040_mRNA and bin7.fa_assembly.RAST.CDS.987 and bin7.fa_assembly.RAST.CDS.1686 and bin7.fa_assembly.RAST.CDS.2040) | -
rxn05160_c0: monosaccharide-transporting ATPase | H2O [cytosol] + ATP [cytosol] + D-Ribose [extracellular space] → ADP [cytosol] + Phosphate [cytosol] + H+ [cytosol] + D-Ribose [cytosol] | several | 3.6.3.17 | bin7.fa_assembly.RAST.CDS.2919 and bin7.fa_assembly.RAST.CDS.2919_mRNA and bin7.fa_assembly.RAST.CDS.1715 and bin7.fa_assembly.RAST.CDS.1715_mRNA and bin7.fa_assembly.RAST.CDS.392_mRNA and bin7.fa_assembly.RAST.CDS.392 and bin7.fa_assembly.RAST.CDS.1863 and bin7.fa_assembly.RAST.CDS.1863_mRNA | -
rxn08070_c0: Adenosylcobalamin transport via ABC system (periplasm) | H2O [cytosol] + ATP [cytosol] + Calomide [extracellular space] → ADP [cytosol] + Phosphate [cytosol] + H+ [cytosol] + Calomide [cytosol] | several | 3.6.3.33 | bin7.fa_assembly.RAST.CDS.1423 | -
rxn08098_c0: D-alanyl-D-alanine (DalaDala) transport via ABC system (periplasm) | H2O [cytosol] + ATP [cytosol] + Ala-Ala [extracellular space] → ADP [cytosol] + Phosphate [cytosol] + H+ [cytosol] + Ala-Ala [cytosol] | several | 3.6.3.23 | bin7.fa_assembly.RAST.CDS.1974 and bin7.fa_assembly.RAST.CDS.1102 and bin7.fa_assembly.RAST.CDS.2910 and bin7.fa_assembly.RAST.CDS.769_mRNA and bin7.fa_assembly.RAST.CDS.2754 and bin7.fa_assembly.RAST.CDS.2754_mRNA and bin7.fa_assembly.RAST.CDS.769 and bin7.fa_assembly.RAST.CDS.3011 and bin7.fa_assembly.RAST.CDS.1975 and bin7.fa_assembly.RAST.CDS.768 and bin7.fa_assembly.RAST.CDS.2533 and bin7.fa_assembly.RAST.CDS.1102_mRNA and bin7.fa_assembly.RAST.CDS.1190 and bin7.fa_assembly.RAST.CDS.2910_mRNA | -
rxn08192_c0: Cob(1)alamin transport via ABC system (periplasm) | H2O [cytosol] + ATP [cytosol] + Cbl [extracellular space] → ADP [cytosol] + Phosphate [cytosol] + H+ [cytosol] + Cbl [cytosol] | several | 3.6.3.33 | bin7.fa_assembly.RAST.CDS.1423 | -
rxn05319_c0: H2Ot5 | H2O [extracellular space] ⇌ H2O [cytosol] | several | - | - | -
rxn05488_c0: acetate reversible transport via proton symport | Acetate [extracellular space] + H+ [extracellular space] ⇌ Acetate [cytosol] + H+ [cytosol] | several | 2.A.1.13.- | - | -
rxn05559_c0: formate transport in via proton symport | Formate [extracellular space] + H+ [extracellular space] ⇌ Formate [cytosol] + H+ [cytosol] | several | - | - | -
rxn08032_c0: acetaldehyde transport via diffusion (extracellular to periplasm) | Acetaldehyde [cytosol] ⇌ Acetaldehyde [extracellular space] | several | - | - | -
rxn08691_c0: hydrogen transport via diffusion (extracellular to periplasm) | H2 [cytosol] ⇌ H2 [extracellular space] | several | - | - | -